Aminobenzoate degradation in Escherichia coli
Subsystem of Escherichia_coli_str__K-12_substr__MG1655_SEED_model (cdanielmachado/carveme_paper), a genome-scale metabolic model of Escherichia coli. It holds 5 reactions and 4 genes.
The model file names no subsystems; reactions are grouped by the subsystem or pathway that their identifiers have in BiGG, VMH, KEGG or MetaCyc, so a group may be only a fragment of its pathway.

1. Acylamide aminohydrolase (rxn03869_c0), EC 3.5.1.4
   H2O + Benzamide => NH3 + Benzoate  (cytosol_0)
   Genes: yafV [b0219]

2. 4-Nitrophenyl phosphate phosphohydrolase (rxn02166_c0), EC 3.1.3.1, 3.1.3.2, 3.1.3.41
   H2O + 4-Nitrophenyl phosphate => Phosphate + PNP  (cytosol_0)
   Genes: phoA [b0383]

3. 4 hydroxybenzoate carboxy lyase phenol forming (rxn00921_c0), EC 4.1.1.61
   H+ + 4-Hydroxybenzoate <=> CO2 + Phenol  (cytosol_0)
   Genes: psd [b4160]

4. benzoylformate carboxy lyase benzaldehyde forming (rxn01294_c0), EC 4.1.1.7
   H+ + Benzoylformate <=> CO2 + Benzaldehyde  (cytosol_0)
   Genes: dmlA [b1800]

5. 4-Hydroxybenzoylformate carboxy-lyase (rxn01933_c0), EC 4.1.1.7
   H+ + 4-Hydroxybenzoylformate <=> CO2 + p-Hydroxybenzaldehyde  (cytosol_0)
   Genes: dmlA [b1800]